phosphatidylcholine biosynthesis I in Bifidobacterium animalis
Subsystem of YL2 (AGStecher/OMM12-Resource), a genome-scale metabolic model of Bifidobacterium animalis. It holds 3 reactions and 1 gene.

- ATP + Choline -> H+ + ADP + Phosphocholine in the cytosol. ATP:choline phosphotransferase (EC 2.7.1.32), encoded by QQQ90752_1.
- CTP + Phosphocholine <-> PPi + CDPcholine in the cytosol. CTP:choline-phosphate cytidylyltransferase (EC 2.7.7.15), encoded by QQQ90752_1.
- CTP + 2-Trimethylaminoethylphosphonate <-> PPi + CMP-2-trimethylaminoethylphosphonate in the cytosol. CTP:choline-phosphate cytidylyltransferase (EC 2.7.7.15), encoded by QQQ90752_1.